Path2Models BMID000000141633: Aminobenzoate degradation
Organism: Gloeobacter violaceus (strain PCC 7421)
7 reactions and 13 genes.
The model assigns no subsystems; reactions are grouped by the KEGG pathway of their KEGG reaction, so a group may be only a fragment of its pathway. Arrows are two-way because the pipeline did not curate directions.

- H2O + 4-nitrophenyl phosphate ⇌ H(+) + 4-nitrophenolate + phosphate in the intracellular. 4-Nitrophenyl phosphate phosphohydrolase (EC 3.1.3.1, 3.1.3.2, 3.1.3.41), encoded by gll0363 or gll0490 or gll0567 or gll1318 or gll2991 or glr1198.
- boric acid + phenol ⇌ phenylboronic acid + dioxygen in the intracellular. R07697 (EC 1.14.-.-), encoded by gll1922 or gll1935 or gll1942 or gll3063 or gll3064.
- 3 H(+) + 2-hydroxy-4-nitrophenolate + dioxygen ⇌ nitrite + H2O + benzene-1,2,4-triol in the intracellular. R05265 (EC 1.14.-.-), encoded by gll1922 or gll1935 or gll1942 or gll3063 or gll3064.
- H(+) + dioxygen + nitrobenzene ⇌ nitrite + catechol in the intracellular. nitrobenzene 1,2-dioxygenase (EC 1.14.-.-), encoded by gll1922 or gll1935 or gll1942 or gll3063 or gll3064.
- dioxygen + aniline ⇌ NH4(+) + catechol in the intracellular. aniline dioxygenase (EC 1.14.-.-), encoded by gll1922 or gll1935 or gll1942 or gll3063 or gll3064.
- H2O + benzamide ⇌ NH4(+) + benzoate in the intracellular. Acylamide aminohydrolase (EC 3.5.1.13, 3.5.1.4, 3.5.5.1), encoded by glr4054.
- H2O + Benzoyl phosphate ⇌ 2 H(+) + benzoate + phosphate in the intracellular. Benzoyl phosphate phosphohydrolase (EC 3.6.1.7), encoded by gsr3993.